One subsystem of SRR9205826.asm1 (Gibbons-Lab/2021_microbiome_course_data), a genome-scale metabolic model of an organism or community that the file does not name: 11 reactions and 5 genes.
The model file names no subsystems; reactions are grouped by the subsystem or pathway that their identifiers have in BiGG, VMH, KEGG or MetaCyc, so a group may be only a fragment of its pathway.

- H+ + 2 NADPH + 2 4 6 Trinitrotoluene => 4 Hydroxylamino 2 6 dinitrotoluene + H2O + 2 NADP+ in the cytosol. TNT nitroreductase 4 Hydroxylamino 2 6 dinitrotoluene, encoded by k141_27_48 or k141_29_43.
- 4 Hydroxylamino 2 6 dinitrotoluene + 2 4 6 trinitrotoluene Meisenheimer dihydride complex => N N bis 3 5 dinitrotolyl amine + H2O + Nitrite in the cytosol. 2 4 6 dinitrotoluene meisenheimer dihydrideTNT derived hydroxylamines condensation, spontaneous (no gene).
- N N bis 3 5 dinitrotolyl amine [cytosol] + H+ [periplasm] => N N bis 3 5 dinitrotolyl amine [extracellular space] + H+ [cytosol]. N N bis 3 5 dinitrotolyl  amine extrusion pump, encoded by k141_14_26 and k141_77_29 and k141_93_234.
- H+ + 2 NADH + 2 4 6 Trinitrotoluene => 4 Hydroxylamino 2 6 dinitrotoluene + H2O + 2 NAD+ in the cytosol. TNT nitroreductase 4 Hydroxylamino 2 6 dinitrotoluene, encoded by k141_29_43.
- H+ + 2 NADPH + 2 4 6 Trinitrotoluene => 2 Hydroxylamino 4 6 dinitrotoluene + H2O + 2 NADP+ in the cytosol. TNT nitroreductase 2 Hydroxylamino 4 6 dinitrotoluene, encoded by k141_29_43.
- 2 Hydroxylamino 4 6 dinitrotoluene + 2 4 6 trinitrotoluene Meisenheimer dihydride complex => N 2 methyl 3 5 dinitrophenyl 4 methyl 3 5 dinitroaniline + H2O + Nitrite in the cytosol. 2 4 6 dinitrotoluene meisenheimer dihydrideTNT derived hydroxylamines condensation, spontaneous (no gene).
- N 2 methyl 3 5 dinitrophenyl 4 methyl 3 5 dinitroaniline [cytosol] + H+ [periplasm] => N 2 methyl 3 5 dinitrophenyl 4 methyl 3 5 dinitroaniline [extracellular space] + H+ [cytosol]. N  2 methyl 3 5 dinitrophenyl  4 methyl 3 5 dinitroaniline extrusion pump, encoded by k141_14_26 and k141_77_29 and k141_93_234.
- H+ + 2 NADH + 2 4 6 Trinitrotoluene => 2 Hydroxylamino 4 6 dinitrotoluene + H2O + 2 NAD+ in the cytosol. TNT nitroreductase 2 Hydroxylamino 4 6 dinitrotoluene, encoded by k141_29_43.
- H+ + NADPH + 2 2 4 6 Trinitrotoluene => NADP+ + 2 2 4 6 Trinitrotoluene Meisenheimer monohydride complex in the cytosol. TNT nitroreductase Meisenheimer monohydride complex forming, no gene assigned.
- H+ + NADPH + 2 2 4 6 Trinitrotoluene Meisenheimer monohydride complex => NADP+ + 2 2 4 6 trinitrotoluene Meisenheimer dihydride complex in the cytosol. TNT nitroreductase Meisenheimer dihydride complex forming, no gene assigned.
- H+ [periplasm] + 2 4 6 Trinitrotoluene [cytosol] => H+ [cytosol] + 2 4 6 Trinitrotoluene [extracellular space]. 2 4 6 trinitrotoluene extrusion pump, encoded by k141_14_26 and k141_77_29 and k141_93_234.

Genes: k141_14_26, k141_77_29, k141_93_234, k141_27_48, k141_29_43

Subsystem: Xenobiotic tolerance